TCA cycle IV (2-oxoglutarate decarboxylase) in Streptococcus thermophilus JIM 8232
Subsystem of Generated by homology with MetaCyc database (JunGeng/Microbiota-D3), a genome-scale metabolic model of Streptococcus thermophilus JIM 8232. It holds 3 reactions and 2 genes.

- acetyl-CoA + oxaloacetate + H2O → citrate + CoA + H+ in the system. citrate synthase (EC 2.3.3.16, 2.3.3.1), encoded by WP_014621728.1.
- citrate ⇌ cis-aconitate + H2O in the system. citrate hydro-lyase;citrate dehydratase;citrate hydro-lyase (cis-aconitate-forming);aconitase;aconitate hydratase;Cytoplasmic aconitate hydratase, encoded by WP_014621729.1.
- cis-aconitate + H2O ⇌ D-threo-isocitrate in the system. D-threo-isocitrate hydro-lyase (cis-aconitate-forming);aconitate hydratase;aconitase, encoded by WP_014621729.1.

Genes: WP_014621728.1, WP_014621729.1